Pathway: beta-Alanine metabolism - Mycobacterium tuberculosis Beijing/NITR203
KEGG pathway mtj00410
Organism: Mycobacterium tuberculosis Beijing/NITR203 (Prokaryotes > Bacteria > Actinomycetota > Mycobacterium)
Genes are placed on KEGG's reference pathway by orthology. The organism may not use every step.
Class: Metabolism > Metabolism of other amino acids

Reactions
* Propenoyl-CoA <=> 3-Hydroxypropionyl-CoA. 3-Hydroxypropionyl-CoA <=> Propenoyl-CoA + H2O (R03045, EC 4.2.1.17). Catalysed by enoyl-CoA hydratase: J112_05780, J112_13330, J112_07905, J112_16280; 3-hydroxyacyl-CoA dehydrogenase / enoyl-CoA hydratase / 3-hydroxybutyryl-CoA epimerase: J112_04625.
* 3-Oxopropanoate => Acetyl-CoA. 3-Oxopropanoate + CoA + NAD+ <=> Acetyl-CoA + CO2 + NADH + H+ (R00705, EC 1.2.1.18, 1.2.1.27). Catalysed by malonate-semialdehyde dehydrogenase (acetylating) / methylmalonate-semialdehyde dehydrogenase: J112_04050.
* 3-Oxopropanoate => Acetyl-CoA. 3-Oxopropanoate + CoA + NADP+ <=> Acetyl-CoA + CO2 + NADPH + H+ (R00706, EC 1.2.1.18). Catalysed by malonate-semialdehyde dehydrogenase (acetylating) / methylmalonate-semialdehyde dehydrogenase: J112_04050.
* beta-Alanine <=> 3-Oxopropanoate. beta-Alanine + 2-Oxoglutarate <=> 3-Oxopropanoate + L-Glutamate (R00908, EC 2.6.1.19). Catalysed by 4-aminobutyrate aminotransferase / (S)-3-amino-2-methylpropionate transaminase / 5-aminovalerate transaminase: J112_13885.
* beta-Alanine => Pantothenate. ATP + (R)-Pantoate + beta-Alanine <=> AMP + Diphosphate + Pantothenate (R02473, EC 6.3.2.1). Catalysed by pantoate--beta-alanine ligase: panC (J112_19385).
* L-Aspartate => beta-Alanine. L-Aspartate <=> beta-Alanine + CO2 (R00489, EC 4.1.1.11, 4.1.1.15). Catalysed by aspartate 1-decarboxylase: J112_19380; glutamate decarboxylase: J112_18480.
* 3-Aminopropanal => beta-Alanine. 3-Aminopropanal + NAD+ + H2O <=> beta-Alanine + NADH + H+ (R00904, EC 1.2.1.3). Catalysed by aldehyde dehydrogenase (NAD+): J112_01215, J112_04130, J112_00805.
* 4-Aminobutyraldehyde => 4-Aminobutanoate. 4-Aminobutyraldehyde + NAD+ + H2O <=> 4-Aminobutanoate + NADH + H+ (R02549, EC 1.2.1.3). Catalysed by aldehyde dehydrogenase (NAD+): J112_01215, J112_04130, J112_00805.
